One subsystem of NT5032 (franciscozorrilla/melanie_screen_GEMs), a genome-scale metabolic model of an organism or community that the file does not name: 6 reactions and 4 genes.
The model file names no subsystems; reactions are grouped by the subsystem or pathway that their identifiers have in BiGG, VMH, KEGG or MetaCyc, so a group may be only a fragment of its pathway.

1. Acetyl CoA C acyltransferase  decanoyl CoA, EC 2.3.1.16
   Acetyl-CoA + Decanoyl CoA ⇌ 3-Oxododecanoyl-CoA + CoA  (cytosol)

2. Acetyl CoA C acyltransferase  dodecanoyl CoA
   Acetyl-CoA + Dodecanoyl CoA n C120CoA ⇌ 3-Oxotetradecanoyl-CoA + CoA  (cytosol)

3. Acyl CoA dehydrogenase  2 methylbutnoyl CoA, EC 1.3.99.2
   O2 + 2 2-Methylbutanoyl-CoA → 2 H2O + 2 Trans-2-Methylbut-2-enoyl-CoA  (cytosol)

4. Acyl CoA dehydrogenase  decanoyl CoA, EC 1.1.1, 1.3.99.3
   NAD+ + Decanoyl CoA ⇌ Trans-Dec-2-enoyl-CoA + H+ + NADH  (cytosol)
   Genes: NZ_CP075979_1_2482

5. Acyl CoA dehydrogenase  dodecanoyl CoA
   NAD+ + Dodecanoyl CoA n C120CoA ⇌ H+ + NADH + Trans Dodec 2 enoyl CoA  (cytosol)
   Genes: NZ_CP075979_1_2482

6. B-ketoacyl synthetase (n-C14:0), EC 2.3.1.41
   Acetyl-CoA + 17 H+ + 6 Malonyl-CoA + 12 NADPH → 6 CO2 + 7 CoA + 5 H2O + 12 NADP+ + Tetradecanoate (n-C14:0)  (cytosol)
   Genes: (NZ_CP075979_1_1252 and NZ_CP075979_1_1254) or (NZ_CP075979_1_1254 and NZ_CP075979_1_1257)

Subsystem: Lipids